KBase model GCF_000016545.1: genome-scale metabolic model of Caldicellulosiruptor saccharolyticus DSM 8903

The model has 947 reactions, 932 metabolites and 564 genes. Metabolites by compartment: cytosol 854, extracellular space 78.
The model file names no subsystems; reactions are grouped by the subsystem or pathway that their identifiers have in BiGG, VMH, KEGG or MetaCyc, so a group may be only a fragment of its pathway.

Subsystems (reactions, genes):
- Reactions with no subsystem: 221, 172
- Glycerophospholipid metabolism: 82, 10
- Exchange and demand reactions: 81, 0
- Transport: 44, 30
- Purine metabolism: 38, 28
- Pyrimidine metabolism: 32, 27
- Transport, Inner Membrane: 27, 40
- Fatty acid biosynthesis: 21, 8
- Phenylalanine, tyrosine and tryptophan biosynthesis: 18, 17
- Porphyrin and chlorophyll metabolism: 18, 10
- Glycine, serine and threonine metabolism: 17, 15
- Cysteine and methionine metabolism: 14, 15
- Arginine and proline metabolism: 14, 13
- Folate biosynthesis: 13, 10
- Glycolysis / Gluconeogenesis: 13, 15
- Terpenoid backbone biosynthesis: 12, 7
- Ubiquinone and other terpenoid-quinone biosynthesis: 12, 2
- Pantothenate and CoA biosynthesis: 11, 8
- Pentose and glucuronate interconversions: 10, 9
- Fructose and mannose metabolism: 10, 11
- Histidine metabolism: 10, 10
- Alanine, aspartate and glutamate metabolism: 10, 12
- Nicotinate and nicotinamide metabolism: 10, 8
- Amino sugar and nucleotide sugar metabolism: 10, 11
- Pentose phosphate pathway: 10, 11
- Lysine biosynthesis: 9, 5
- Riboflavin metabolism: 9, 5
- Valine, leucine and isoleucine biosynthesis: 9, 6
- Galactose metabolism: 9, 11
- One carbon pool by folate: 8, 5
- Peptidoglycan biosynthesis: 7, 4
- Inorganic Ion Transport and Metabolism: 7, 10
- Starch and sucrose metabolism: 7, 8
- Pyruvate metabolism: 7, 8
- Thiamine metabolism: 6, 4
- Glyoxylate and dicarboxylate metabolism: 6, 6
- Cofactor and Prosthetic Group Biosynthesis: 5, 8
- Oxidative Phosphorylation: 5, 4
- Citrate cycle (TCA cycle): 5, 4
- Lysine degradation: 4, 4
- Vitamin B6 metabolism: 3, 4
- Nitrogen metabolism: 3, 10
- Valine, leucine and isoleucine degradation: 3, 1
- Fatty Acid Degradation: 3, 1
- Propanoate metabolism: 3, 3
- D-Glutamine and D-glutamate metabolism: 3, 3
- Cysteine Metabolism: 2, 3
- Methane metabolism: 2, 4
- Phenylalanine metabolism: 2, 3
- Taurine and hypotaurine metabolism: 2, 2
- Carbon fixation in photosynthetic organisms: 2, 4
- Aminobenzoate degradation: 2, 3
- superpathway of chorismate metabolism: 2, 1
- Citric Acid Cycle: 2, 1
- Glutathione metabolism: 2, 2
- Biotin metabolism: 2, 2
- adenosylcobalamin biosynthesis II (aerobic): 2, 1
- D-Alanine metabolism: 2, 1
- Transport, extracellular: 2, 1
- aerobic respiration I (cytochrome c): 2, 3
- beta-Alanine metabolism: 2, 2
- long-chain fatty acid activation: 2, 1
- Glycerolipid metabolism: 2, 2
- Alternate Carbon Metabolism: 1, 2
- Tyrosine metabolism: 1, 1
- Transport, Vacuolar: 1, 0
- Purine and Pyrimidine Biosynthesis: 1, 2
- poly(ribitol phosphate) wall teichoic acid biosynthesis I (B. subtilis): 1, 1
- Sulfur metabolism: 1, 2
- superpathway of phospholipid biosynthesis I (bacteria): 1, 4
- Streptomycin biosynthesis: 1, 4
- Peptidoglycan Metabolism: 1, 1
- Naphthalene degradation: 1, 2
- rubber biosynthesis: 1, 1
- Lipids: 1, 1
- ATP biosynthesis: 1, 5
- Butanoate metabolism: 1, 1
- acetoin degradation: 1, 3
- enterobacterial common antigen biosynthesis: 1, 1
- pyruvate fermentation to hexanol (engineered): 1, 1
- Central Metabolism: 1, 4
- Carbon fixation pathways in prokaryotes: 1, 1
- Channel-type facilitator: 1, 3
- Styrene degradation: 1, 2
- Biosynthesis of siderophore group nonribosomal peptides: 1, 2
- Nucleotide Metabolism: 1, 1
- superpathway of histidine, purine, and pyrimidine biosynthesis: 1, 2
- Transport, Outer Membrane Porin: 1, 1
- Tryptophan metabolism: 1, 2
- sedoheptulose bisphosphate bypass: 1, 2
- Fatty acid activation: 1, 1
- Teichoic acid biosynthesis: 1, 0
- Fatty acid synthesis: 1, 0
- L-isoleucine degradation I: 1, 0
- L-leucine degradation I: 1, 0
- Valine, leucine, and isoleucine metabolism: 1, 0
- L-lysine biosynthesis I: 1, 0

Biomass reaction GramPositiveBiomass auto biomass: 41.2914 ATP + 0.00793966 NAD + 0.00793966 NADP + 0.00793966 CoA + 0.00793966 FAD + 0.00793966 Pyridoxal phosphate + 0.00793966 S-Adenosyl-L-methionine + 0.261005 L-Glutamate + 0.00793966 Heme + 0.00793966 Mn2+ + 0.409331 Glycine + 0.00793966 Zn2+ + 0.267561 L-Alanine + 0.0424026 GTP + 0.323695 L-Lysine + 0.148326 L-Aspartate + 0.00793966 GSH + 0.00793966 Sulfate + 0.193398 L-Arginine + 0.0261242 CTP + 0.261005 L-Glutamine + 0.216753 L-Serine + 0.00793966 TPP + 0.00793966 Cu2+ + 0.113498 L-Methionine + 0.0282247 UTP + 0.00793966 Ca2+ + 0.0544956 L-Tryptophan + 0.176189 L-Phenylalanine + 41.257 H+ + 0.11104 L-Tyrosine + 0.056954 L-Cysteine + 0.00793966 Tetrahydrofolate + 0.00793966 Cl- + 0.34746 L-Leucine + 0.0173897 dATP + 0.00793966 Putrescine + 0.0819482 L-Histidine + 0.161028 L-Proline + 0.148326 L-Asparagine + 0.00793966 Co2+ + 0.307716 L-Valine + 0.186842 L-Threonine + 0.00793966 Calomide + 0.00793966 10-Formyltetrahydrofolate + 0.00793966 K+ + 0.00793966 Riboflavin + 0.00948775 dGTP + 0.00793966 Mg + 0.00793966 Spermidine + 0.270429 L-Isoleucine + 0.00793966 5-Methyltetrahydrofolate + 0.00948775 dCTP + 0.0173897 TTP + 0.00793966 Siroheme + 0.00180606 Bactoprenyl diphosphate + 0.00793966 Fe2+ + 0.00793966 fe3 + 0.00180606 tcam + 0.00793966 ACP + 0.00793966 2-Demethylmenaquinone 8 + 0.00793966 Menaquinone 8 + 0.00858713 phosphatidylethanolamine dioctadecanoyl + 0.00858713 Phosphatidylglycerol dioctadecanoyl + 0.00793966 Ubiquinone-8 + 0.00180606 Peptidoglycan polymer (n subunits) + 0.00180606 glycerol teichoic acid (n=45), linked, unsubstituted + 0.00180606 glycerol teichoic acid (n=45), linked, D-ala substituted + 0.00180606 glycerol teichoic acid (n=45), linked, glucose substituted + 0.00858713 Diisoheptadecanoylphosphatidylethanolamine + 0.00858713 Dianteisoheptadecanoylphosphatidylethanolamine + 0.00858713 Diisoheptadecanoylphosphatidylglycerol + 0.00858713 Dianteisoheptadecanoylphosphatidylglycerol + 0.00180606 Stearoyllipoteichoic acid (n=24), linked, unsubstituted + 0.00180606 Isoheptadecanoyllipoteichoic acid (n=24), linked, unsubstituted + 0.00180606 Anteisoheptadecanoyllipoteichoic acid (n=24), linked, unsubstituted + 0.00180606 Stearoyllipoteichoic acid (n=24), linked, glucose substituted + 0.00180606 Isoheptadecanoyllipoteichoic acid (n=24), linked, glucose substituted + 0.00180606 Anteisoheptadecanoyllipoteichoic acid (n=24), linked, glucose substituted + 0.00180606 Stearoyllipoteichoic acid (n=24), linked, N-acetyl-D-glucosamine + 0.00180606 Isoheptadecanoyllipoteichoic acid (n=24), linked, N-acetyl-D-glucosamine + 0.00180606 Anteisoheptadecanoyllipoteichoic acid (n=24), linked, N-acetyl-D-glucosamine + 0.00180606 Stearoyllipoteichoic acid (n=24), linked, D-alanine substituted + 0.00180606 Isoheptadecanoyllipoteichoic acid (n=24), linked, D-alanine substituted + 0.00180606 Anteisoheptadecanoyllipoteichoic acid (n=24), linked, D-alanine substituted + 0.00858713 Stearoylcardiolipin (B. subtilis) + 0.00858713 Isoheptadecanoylcardiolipin (B. subtilis) + 0.00858713 Anteisoheptadecanoylcardiolipin (B. subtilis) + Protein biosynthesis + DNA replication + RNA transcription => 45.354 H2O + 41.257 ADP + 41.2491 Phosphate + 0.184901 PPi + 0.00793966 Dimethylbenzimidazole + 0.00793966 Cobinamide + Biomass + 0.00793966 apo-ACP + 0.00722423 Peptidoglycan polymer (n-1 subunits)